Path2Models BMID000000142135: Propanoate metabolism
Organism: Helicobacter pylori (strain 35A)
8 reactions and 13 genes.
The model assigns no subsystems; reactions are grouped by the KEGG pathway of their KEGG reaction, so a group may be only a fragment of its pathway. Arrows are two-way because the pipeline did not curate directions.

1. Acetyl-CoA:acetyl-CoA C-acetyltransferase (MNXR341_i), EC 2.3.1.16, 2.3.1.9
   CoA + acetoacetyl-CoA(4-) ⇌ 2 acetyl-CoA(4-)  (intracellular)
   Genes: HMPREF4655_20912

2. Acetyl-CoA:carbon-dioxide ligase (ADP-forming) (MNXR358_i), EC 6.4.1.2
   H(+) + malonyl-CoA(5-) + ADP + phosphate ⇌ acetyl-CoA(4-) + ATP + bicarbonate  (intracellular)
   Genes: HMPREF4655_21043 or HMPREF4655_21183 or HMPREF4655_21274 or HMPREF4655_21275

3. (2S,3R)-3-Hydroxybutane-1,2,3-tricarboxylate hydro-lyase (MNXR3548_i), EC 4.2.1.99
   (2S,3R)-3-hydroxybutane-1,2,3-tricarboxylate ⇌ (Z)-but-2-ene-1,2,3-tricarboxylate + H2O  (intracellular)
   Genes: HMPREF4655_20820

4. ATP:propanoate adenylyltransferase (MNXR5887_i), EC 2.8.3.1, 6.2.1.1, 6.2.1.17
   H(+) + ATP + propionate ⇌ diphosphate(3-) + propanoyl-AMP(1-)  (intracellular)
   Genes: HMPREF4655_20646

5. Propionyladenylate:CoA propionyltransferase (MNXR5630_i), EC 6.2.1.1, 6.2.1.17
   H(+) + AMP + propionyl-CoA(4-) ⇌ CoA + propanoyl-AMP(1-)  (intracellular)
   Genes: HMPREF4655_20646

6. ATP:propanoate phosphotransferase (MNXR4375_i), EC 2.7.2.1, 2.7.2.15
   ATP + propionate ⇌ propanoyl phosphate + ADP  (intracellular)
   Genes: HMPREF4655_21137

7. propanoyl-CoA:phosphate propanoyltransferase (MNXR4501_i), EC 2.3.1.8, 2.3.1.n10
   CoA + propanoyl phosphate ⇌ propionyl-CoA(4-) + phosphate  (intracellular)
   Genes: HMPREF4655_21138

8. 2-oxobutanoate:ferredoxin 2-oxidoreductase (CoA-propanoylating) (MNXR6978_i), EC 1.2.7.1, 1.2.7.2
   2 H(+) + CO(2) + 2 reduced ferredoxin + propionyl-CoA(4-) ⇌ CoA + 2-oxobutanoate + 2 oxidized ferredoxin  (intracellular)
   Genes: HMPREF4655_21297 or HMPREF4655_21298 or HMPREF4655_21299 or HMPREF4655_21300